D-Amino acid metabolism - Cutibacterium acnes HL096PA1
KEGG pathway pach00470
Organism: Cutibacterium acnes HL096PA1 (Prokaryotes > Bacteria > Actinomycetota > Cutibacterium)
Derived from the reference map by orthology, which does not show that the pathway is active here.
Class: Metabolism > Metabolism of other amino acids

Reactions:
* D-Ornithine <=> (2R,4S)-2,4-Diaminopentanoate (R02461, EC 5.4.3.5). Catalysed by D-ornithine 4,5-aminomutase subunit alpha: PAGK_2188.
* (2R,4S)-2,4-Diaminopentanoate <=> 2-Amino-4-oxopentanoic acid. (2R,4S)-2,4-Diaminopentanoate + H2O + NAD+ <=> 2-Amino-4-oxopentanoic acid + Ammonia + NADH + H+ (R04200, EC 1.4.1.12, 1.4.1.26). Catalysed by 2,4-diaminopentanoate dehydrogenase: PAGK_2185.
* (2R,4S)-2,4-Diaminopentanoate <=> 2-Amino-4-oxopentanoic acid. (2R,4S)-2,4-Diaminopentanoate + NADP+ + H2O <=> 2-Amino-4-oxopentanoic acid + NADPH + Ammonia + H+ (R04201, EC 1.4.1.12). Catalysed by 2,4-diaminopentanoate dehydrogenase: PAGK_2185.
* L-Alanine <=> D-Alanine (R00401, EC 5.1.1.1). Catalysed by alanine racemase: PAGK_2194.
* D-Alanine => D-Alanyl-D-alanine. ATP + 2 D-Alanine <=> ADP + Orthophosphate + D-Alanyl-D-alanine (R01150, EC 6.3.2.4). Catalysed by D-alanine-D-alanine ligase: PAGK_0821, PAGK_2246.
* D-Glutamine => D-Glutamate. D-Glutamine + H2O <=> D-Glutamate + Ammonia (R01579, EC 3.5.1.2). Catalysed by phosphoribosylformylglycinamidine synthase subunit PurQ / glutaminase: PAGK_1900.
* D-Glutamate => UDP-N-acetylmuramoyl-L-alanyl-D-glutamate. ATP + UDP-N-acetylmuramoyl-L-alanine + D-Glutamate <=> ADP + Orthophosphate + UDP-N-acetylmuramoyl-L-alanyl-D-glutamate (R02783, EC 6.3.2.9). Catalysed by UDP-N-acetylmuramoylalanine--D-glutamate ligase: PAGK_1372.
* L-Glutamate <=> D-Glutamate (R00260, EC 5.1.1.3). Catalysed by glutamate racemase: PAGK_1604.
* L-Ornithine <=> D-Ornithine (R00672, EC 5.1.1.12). Catalysed by ornithine racemase: PAGK_2191.
* D-Proline => 5-Aminopentanoate. 5-Aminopentanoate <=> D-Proline (R02825, EC 1.4.1.12). Catalysed by 2,4-diaminopentanoate dehydrogenase: PAGK_2185.
* LL-2,6-Diaminoheptanedioate <=> meso-2,6-Diaminoheptanedioate (R02735, EC 5.1.1.7). Catalysed by diaminopimelate epimerase: PAGK_1133.
* meso-2,6-Diaminoheptanedioate => L-Lysine. meso-2,6-Diaminoheptanedioate <=> L-Lysine + CO2 (R00451, EC 4.1.1.20). Catalysed by diaminopimelate decarboxylase: PAGK_0896.
* (2R,5S)-2,5-Diaminohexanoate => 2-Amino-5-oxohexanoate. (2R,5S)-2,5-Diaminohexanoate + H2O + NAD+ <=> 2-Amino-5-oxohexanoate + Ammonia + NADH + H+ (R04687, EC 1.4.1.12). Catalysed by 2,4-diaminopentanoate dehydrogenase: PAGK_2185.
* (2R,5S)-2,5-Diaminohexanoate => 2-Amino-5-oxohexanoate. (2R,5S)-2,5-Diaminohexanoate + H2O + NADP+ <=> 2-Amino-5-oxohexanoate + Ammonia + NADPH + H+ (R04688, EC 1.4.1.12). Catalysed by 2,4-diaminopentanoate dehydrogenase: PAGK_2185.
